# Base excision repair - Pseudomonas aeruginosa c7447m
KEGG pathway paec03410
Organism: Pseudomonas aeruginosa c7447m (Prokaryotes > Bacteria > other Gammaproteobacteria > Pseudomonas)
The steps and any description are KEGG's general ones. This genome's genes are matched to them by orthology.
Class: Genetic Information Processing > Replication and repair

Base excision repair (BER) is the predominant DNA damage repair pathway for the processing of small base lesions, derived from oxidation and alkylation damages. BER is normally defined as DNA repair initiated by lesion-specific DNA glycosylases and completed by either of the two sub-pathways: short-patch BER where only one nucleotide is replaced and long-patch BER where 2-13 nucleotides are replaced. Each sub-pathway of BER relies on the formation of protein complexes that assemble at the site of the DNA lesion and facilitate repair in a coordinated fashion. This process of complex formation appears to provide an increase in specificity and efficiency to the BER pathway, thereby facilitating the maintenance of genome integrity by preventing the accumulation of highly toxic repair intermediates.

## Genes
* nth (M802_3617): endonuclease III [K10773; EC 3.2.2.-, 4.2.99.18]
* ung (M802_772): uracil-DNA glycosylase [K03648; EC 3.2.2.27]
* mutY (M802_5320): A/G-specific adenine glycosylase [K03575; EC 3.2.2.31]
* M802_4137: methylpurine-DNA glycosylase family protein [K03652; EC 3.2.2.21]
* mutM (M802_365): formamidopyrimidine-DNA glycosylase [K10563; EC 3.2.2.23, 4.2.99.18]
* M802_1730: hypothetical protein [K01247; EC 3.2.2.21]
* tag (M802_10): DNA-3-methyladenine glycosylase I family protein [K01246; EC 3.2.2.20]
* xth (M802_2614): exodeoxyribonuclease III [K01142; EC 3.1.11.2]
* xth (M802_4302): exodeoxyribonuclease III [K01142; EC 3.1.11.2]
* M802_5510: exodeoxyribonuclease III family protein [K01142; EC 3.1.11.2]
* polA (M802_5678): DNA polymerase I [K02335; EC 2.7.7.7]
* recJ (M802_3845): single-stranded-DNA-specific exonuclease RecJ [K07462; EC 3.1.-.-]
* ligA (M802_1568): DNA ligase, NAD-dependent [K01972; EC 6.5.1.2]
